A KEGG organism pathway
Organism: Yersinia pestis Antiqua (biovar Antiqua) (Prokaryotes > Bacteria > Enterobacteria > Yersinia)
Projected from a reference pathway through KEGG orthologs, so not all of it need apply to this organism.

Genes:
* YPA_2789: DNA mismatch repair protein MutS [K03555]
* YPA_3913: DNA mismatch repair protein MutL [K03572]
* YPA_0481: DNA mismatch repair protein MutH [K03573]
* YPA_0181: ATP-dependent DNA helicase UvrD [K03657; EC 5.6.2.4]
* YPA_0853: Exodeoxyribonuclease I subunit C [K01141; EC 3.1.11.1]
* YPA_2313: Exodeoxyribonuclease VII large subunit [K03601; EC 3.1.11.6]
* YPA_2669: Exodeoxyribonuclease VII small subunit [K03602; EC 3.1.11.6]
* YPA_0379: exonuclease RecJ [K07462; EC 3.1.-.-]
* YPA_3960: single-strand binding protein [K03111]
* YPA_0535: DNA polymerase III, alpha subunit [K02337; EC 2.7.7.7]
* YPA_MT0059: DNA polymerase III [K02337; EC 2.7.7.7]
* YPA_4142: DNA polymerase III, beta subunit [K02338; EC 2.7.7.7]
* YPA_2616: DNA polymerase III, gamma subunit / DNA polymerase III, tau subunit [K02343; EC 2.7.7.7]
* YPA_2489: DNA polymerase III, delta subunit [K02340; EC 2.7.7.7]
* YPA_1919: DNA polymerase III, delta prime subunit [K02341; EC 2.7.7.7]
* YPA_0560: DNA polymerase III, epsilon subunit [K02342; EC 2.7.7.7]
* YPA_1157: DNA polymerase III, theta subunit [K02345; EC 2.7.7.7]
* YPA_2943: DNA polymerase III, chi subunit [K02339; EC 2.7.7.7]
* YPA_3856: DNA polymerase III, psi subunit [K02344; EC 2.7.7.7]
* YPA_2178: DNA ligase [K01972; EC 6.5.1.2]
* YPA_3501: putative DNA ligase [K01972; EC 6.5.1.2]
* YPA_3315: DNA adenine methylase Dam [K06223; EC 2.1.1.72]

Name of this pathway: Mismatch repair - Yersinia pestis Antiqua (biovar Antiqua)
KEGG pathway ypa03430
Class: Genetic Information Processing > Replication and repair
